AGORA2 Parabacteroides sp D25: Nucleotide interconversion
Organism: Parabacteroides sp D25
56 reactions and 31 genes.
Reactions are grouped by the subsystem they have in other AGORA2 strains.

reaction | equation | compartment | EC | gene rule | PMID
2,3-Cyclic UMP 3-nucleotidohydrolase | 2,3-cyclic UMP(1-) + H2O -> 3-UMP(2-) + H+ | cytoplasm | 3.1.4.16 | HMPREF0999_RS20045 or HMPREF0999_RS10500 | -
2,3-Cyclic CMP 3-nucleotidohydrolase | 2,3-Cyclic CMP + H2O -> 3-cmp + H+ | cytoplasm | 3.1.4.16 | HMPREF0999_RS20045 or HMPREF0999_RS10500 | -
2,3-Cyclic AMP 3-nucleotidohydrolase | 2,3-Cyclic AMP + H2O -> 3-AMP(2-) + H+ | cytoplasm | 3.1.4.16 | HMPREF0999_RS20045 or HMPREF0999_RS10500 | -
2,3-Cyclic GMP 3-nucleotidohydrolase | 2,3-Cyclic GMP + H2O -> 3-GMP + H+ | cytoplasm | 3.1.4.16 | HMPREF0999_RS10500 or HMPREF0999_RS20045 | -
Adenylate Kinase | AMP + ATP <-> 2 ADP | cytoplasm | 2.7.4.3 | HMPREF0999_RS09685 | -
Adenylate Cyclase | ATP -> 3,5-cyclic AMP(1-) + Diphosphate | cytoplasm | 4.6.1.1 | HMPREF0999_RS03060 or HMPREF0999_RS03055 or HMPREF0999_RS03055 or HMPREF0999_RS03060 | -
Adenylosuccinate Synthase | L-aspartate + GTP + IMP -> N6-(1,2-Dicarboxyethyl)-AMP + GDP + 2 H+ + phosphate | cytoplasm | 6.3.4.4 | HMPREF0999_RS13330 | -
AMP nucleosidase | AMP + H2O -> Adenine + alpha-D-Ribose 5-phosphate | cytoplasm | 3.2.2.4 | HMPREF0999_RS11315 | -
adenine deaminase | Adenine + H2O + H+ -> Hypoxanthine + Ammonium | cytoplasm | 3.5.4.2 | HMPREF0999_RS06390 | -
Purine-Nucleoside Phosphorylase (Adenosine) | Adenosine + phosphate <-> Adenine + alpha-D-Ribose 1-phosphate | cytoplasm | 2.4.2.1 | HMPREF0999_RS08635 or HMPREF0999_RS11135 | -
Purine-Nucleoside Phosphorylase (Xanthosine) | phosphate + xanthosine <-> alpha-D-Ribose 1-phosphate + Xanthine | cytoplasm | 2.4.2.-, 2.4.2.1 | HMPREF0999_RS08635 or HMPREF0999_RS11135 | -
3, 5-Bisphosphate Nucleotidase | H2O + adenosine 3,5-bismonophosphate(4-) -> AMP + phosphate | cytoplasm | 3.1.3.7, 3.1.3.97 | HMPREF0999_RS02390 | -
ATPcytidine 5-Phosphotransferase | ATP + Cytidine -> ADP + CMP + H+ | cytoplasm | 2.7.1.213, 2.7.1.48 | HMPREF0999_RS03895 or HMPREF0999_RS02505 | -
cytidine kinase (GTP) | Cytidine + GTP -> CMP + GDP + H+ | cytoplasm | 2.7.1.213, 2.7.1.48 | HMPREF0999_RS03895 or HMPREF0999_RS02505 | -
Cytidylate Kinase (CMP) | ATP + CMP <-> ADP + CDP | cytoplasm | 2.7.4.14, 2.7.4.25 | HMPREF0999_RS13530 or HMPREF0999_RS01310 | -
Nucleoside-Diphosphate Kinase (ATP:CDP) | ATP + CDP <-> ADP + CTP | cytoplasm | 2.7.4.6 | HMPREF0999_RS15505 | -
ribonucleoside-triphosphate reductase (CTP) | CTP + Reduced thioredoxin -> dCTP + H2O + Oxidized thioredoxin | cytoplasm | 1.17.4.2 | HMPREF0999_RS04985 | -
Nucleoside-Diphosphate Kinase (ATP:dCDP) | ATP + dCDP <-> ADP + dCTP | cytoplasm | 2.7.4.6 | HMPREF0999_RS15505 | -
Cytidylate Kinase (dCMP) | ATP + dCMP <-> ADP + dCDP | cytoplasm | 2.7.4.13, 2.7.4.14, 2.7.4.25 | HMPREF0999_RS01310 or HMPREF0999_RS13530 | -
Deoxyguanylate Kinase (dGMP:ATP) | ATP + dGMP <-> ADP + dGDP | cytoplasm | 2.7.4.12, 2.7.4.13, 2.7.4.8 | HMPREF0999_RS17640 | -
Nucleoside-Diphosphate Kinase (ATP:dGDP) | ATP + dGDP <-> ADP + dGTP | cytoplasm | 2.7.4.6 | HMPREF0999_RS15505 | -
Nucleoside triphosphate tripolyhydrolase | dGTP + H2O -> Deoxyguanosine + triphosphate(5-) | cytoplasm | 3.1.5.1 | HMPREF0999_RS04840 | -
adenylate kinase (Inorganic triphosphate) | AMP + triphosphate(5-) <-> ADP + Diphosphate | cytoplasm | 2.7.4.3 | HMPREF0999_RS09685 | -
Deoxyuridine Kinase (ATP:Deoxyuridine) | ATP + Deoxyuridine -> ADP + dUMP + H+ | cytoplasm | 2.7.1.145, 2.7.1.21 | HMPREF0999_RS02180 | -
Deoxyuridine Phosphorylase | Deoxyuridine + phosphate <-> 2-Deoxy-D-ribose 1-phosphate + uracil | cytoplasm | 2.4.2.1, 2.4.2.2, 2.4.2.3, 2.4.2.4 | HMPREF0999_RS08635 or HMPREF0999_RS11135 | -
IMP Dehydrogenase | H2O + IMP + NAD+ -> H+ + NADH + Xanthosine 5-phosphate | cytoplasm | 1.1.1.205 | HMPREF0999_RS20595 or HMPREF0999_RS07115 | -
GMP Synthase | ATP + L-glutamine + H2O + Xanthosine 5-phosphate -> AMP + L-glutamate + GMP + 2 H+ + Diphosphate | cytoplasm | 6.3.5.2 | HMPREF0999_RS10330 or HMPREF0999_RS10335 or HMPREF0999_RS19810 | -
Guanylate Kinase (GMP:ATP) | ATP + GMP <-> ADP + GDP | cytoplasm | 2.7.4.8 | HMPREF0999_RS17640 | -
guanylate kinase (GMPdATP) | dATP + GMP <-> dADP + GDP | cytoplasm | 2.7.4.8 | HMPREF0999_RS17640 | -
Nucleoside-Diphosphate Kinase (ATP:dADP) | ATP + dADP <-> ADP + dATP | cytoplasm | 2.7.4.6 | HMPREF0999_RS15505 | -
ATP:AMP Phosphotransferase Ec:2.7.4.11 | ATP + dAMP(2-) <-> ADP + dADP | cytoplasm | 2.7.4.11 | HMPREF0999_RS09685 | -
5-Nucleotidase (GMP) | GMP + H2O -> Guanosine + phosphate | cytoplasm | 3.1.3.5 | HMPREF0999_RS20045 or HMPREF0999_RS10500 | -
Guanosine ribohydrolase | Guanosine + H2O -> Guanine + D-ribose | cytoplasm | 3.2.2.1 | HMPREF0999_RS01105 | -
5-Nucleotidase (XMP) | H2O + Xanthosine 5-phosphate -> phosphate + xanthosine | cytoplasm | 3.1.3.5 | HMPREF0999_RS20045 or HMPREF0999_RS10500 | -
Xanthosine hydrolase | H2O + xanthosine -> D-ribose + Xanthine | cytoplasm | 3.2.2.8 | HMPREF0999_RS01105 | -
Inosine hydrolase | H2O + Inosine -> Hypoxanthine + D-ribose | cytoplasm | 3.2.2.8 | HMPREF0999_RS01105 | -
Nucleoside-Diphosphate Kinase (ATP:GDP) | ATP + GDP <-> ADP + GTP | cytoplasm | 2.7.4.6 | HMPREF0999_RS15505 | -
Nucleoside-Diphosphate Kinase (ATP:UDP) | ATP + UDP <-> ADP + UTP | cytoplasm | 2.7.4.6 | HMPREF0999_RS15505 | -
CTP Synthase (NH3) | ATP + Ammonium + UTP -> ADP + CTP + 2 H+ + phosphate | cytoplasm | 6.3.4.2 | HMPREF0999_RS15255 | -
UTPcytidine 5-phosphotransferase | Cytidine + UTP -> CMP + H+ + UDP | cytoplasm | 2.7.1.48 | HMPREF0999_RS03895 or HMPREF0999_RS02505 | -
ribonucleoside-triphosphate reductase (UTP) | Reduced thioredoxin + UTP -> dUTP + H2O + Oxidized thioredoxin | cytoplasm | 1.17.4.2 | HMPREF0999_RS04985 | -
Nucleoside-Diphosphate Kinase (ATP:dUDP) | ATP + dUDP <-> ADP + dUTP | cytoplasm | 2.7.4.6 | HMPREF0999_RS15505 | -
5-Nucleotidase (dAMP) | dAMP(2-) + H2O -> 2-deoxyadenosine + phosphate | cytoplasm | 3.1.3.5, 3.1.3.89 | HMPREF0999_RS10500 or HMPREF0999_RS20045 | -
5-Nucleotidase (AMP) | AMP + H2O -> Adenosine + phosphate | cytoplasm | 3.1.3.5 | HMPREF0999_RS10500 or HMPREF0999_RS20045 | -
5-Nucleotidase (dGMP) | dGMP + H2O -> Deoxyguanosine + phosphate | cytoplasm | 3.1.3.5, 3.1.3.89 | HMPREF0999_RS20045 or HMPREF0999_RS10500 | -
guanosine-3,5-bis(diphosphate) 3-diphosphatase | H2O + Guanosine 3,5-bis(diphosphate) -> GDP + Diphosphate | cytoplasm | 3.1.7.2 | HMPREF0999_RS17075 | -
ribonucleoside-triphosphate reductase (ATP) | ATP + Reduced thioredoxin -> dATP + H2O + Oxidized thioredoxin | cytoplasm | 1.17.4.2 | HMPREF0999_RS04985 | -
ribonucleoside-triphosphate reductase (GTP) | GTP + Reduced thioredoxin -> dGTP + H2O + Oxidized thioredoxin | cytoplasm | 1.17.4.2 | HMPREF0999_RS04985 | -
Sulfate Adenylyltransferase | ATP + H+ + sulfate -> 5-adenylyl sulfate(2-) + Diphosphate | cytoplasm | 2.7.7.4 | HMPREF0999_RS02405 or HMPREF0999_RS02410 | -
Adenylyl-Sulfate Kinase | 5-adenylyl sulfate(2-) + ATP -> ADP + H+ + Phosphoadenosine phosphosulfate | cytoplasm | 2.7.1.25 | HMPREF0999_RS02400 | -
Thymidine Kinase (ATP:Thymidine) | ATP + Thymidine -> ADP + dTMP + H+ | cytoplasm | 2.7.1.145, 2.7.1.21 | HMPREF0999_RS02180 | -
DTMP Kinase | ATP + dTMP -> ADP + dTDP | cytoplasm | 2.7.4.12, 2.7.4.13, 2.7.4.9 | - | -
Nucleoside-Diphosphate Kinase (ATP:dTDP) | ATP + dTDP <-> ADP + dTTP | cytoplasm | 2.7.4.6 | HMPREF0999_RS15505 | -
uridylate kinase (UMP) | ATP + UMP -> ADP + UDP | cytoplasm | 2.7.4.22 | - | -
ITPcytidine 5-phosphotransferase | Cytidine + ITP(3-) -> CMP + H+ + IDP(3-) | cytoplasm | 2.7.4.14 | HMPREF0999_RS13530 or HMPREF0999_RS01310 | -
Nucleoside-Diphosphate Kinase (ATP:IDP) | ATP + IDP(3-) <-> ADP + ITP(3-) | cytoplasm | 2.7.4.6 | HMPREF0999_RS15505 | -